Glycerophospholipid Metabolism in an organism or community that the file does not name (part 2 of 2)
Subsystem of salb_target_model_sco (kaist-sbml/gem), a genome-scale metabolic model of an organism or community that the file does not name. It holds 194 reactions and 18 genes.

99. Triacylglycerol synthase (iso-C14:0) (TAGSi140)
   Isomyristoyl-ACP (iso-C14:0ACP) + 1,2-Diacyl-sn-glycerol (diisotetradecanoyl, iso-C14:0) => acyl carrier protein + Triacylglycerol (triisotetradecanoyl, iso-C14:0)  (cytoplasm)

100. acylphosphatase (iso-C14:0) (APHi140)
   Isotetradecanoyl-phosphate (iso-C14:0) + H2O => Isotetradecanoate (iso-C14:0) + 2 H+ + Phosphate  (cytoplasm)
   Genes: XNR_RS06110

101. acyl-(acyl carrier protein):phosphate acyltransferase (iso-C15:0) (ACPPATi150)
   Isopentadecanoyl-ACP (iso-C15:0ACP) + H+ + Phosphate => Isopentadecanoyl-phosphate (iso-C15:0) + acyl carrier protein  (cytoplasm)

102. acyl-phosphate:glycerol-3-phosphate acyltransferase (iso-C15:0) (APG3PATi150)
   Isopentadecanoyl-phosphate (iso-C15:0) + Glycerol 3-phosphate => Phosphate + H+ + 1-isopentadecanoyl-sn-glycerol 3-phosphate  (cytoplasm)

103. 1-pentadecanoyl-sn-glycerol 3-phosphate O-acyltransferase (iso-C15:0) (AGPATi150)
   Isopentadecanoyl-ACP (iso-C15:0ACP) + 1-isopentadecanoyl-sn-glycerol 3-phosphate => 1,2-diisopentadecanoyl-sn-glycerol 3-phosphate + acyl carrier protein  (cytoplasm)
   Genes: SCO0920 or XNR_RS00425 or XNR_RS23565 or XNR_RS26180 or XNR_RS27655 or XNR_RS23565 or XNR_RS26180 or XNR_RS27655

104. CDP-diacylglycerol synthetase (iso-C15:0) (DASYNi150)
   H+ + CTP + 1,2-diisopentadecanoyl-sn-glycerol 3-phosphate => Diphosphate + CDP-1,2-diisopentadecanoylglycerol  (cytoplasm)
   Genes: XNR_RS05940

105. cardiolipin synthase II (iso-C15:0) (CLPNSIIi150)
   Phosphatidylglycerol (diisopentadecanoyl, iso-C15:0) + CDP-1,2-diisopentadecanoylglycerol => CMP + H+ + cardiolipin (isotetrapentadecanoyl, iso-C15:0)  (cytoplasm)
   Genes: XNR_RS27050

106. Phosphatidylglycerol synthase (iso-C15:0) (PGSAi150)
   Glycerol 3-phosphate + CDP-1,2-diisopentadecanoylglycerol => Phosphatidylglycerophosphate (diisopentadecanoyl, iso-C15:0) + H+ + CMP  (cytoplasm)
   Genes: XNR_RS05505

107. Phosphatidylinositol synthase (iso-C15:0) (PINOSi150)
   CDP-1,2-diisopentadecanoylglycerol + myo-Inositol => CMP + H+ + phosphatidylinositol (diisopentadecanoyl, iso-C15:0)  (cytoplasm)
   Genes: XNR_RS26400

108. Phosphatidylserine syntase (iso-C15:0) (PSSAi150)
   L-Serine + CDP-1,2-diisopentadecanoylglycerol => CMP + H+ + phosphatidylserine (diisopentadecanoyl, iso-C15:0)  (cytoplasm)
   Genes: XNR_RS17560 or XNR_RS02275

109. Phosphatidylserine decarboxylase (iso-C15:0) (PSDi150)
   phosphatidylserine (diisopentadecanoyl, iso-C15:0) + H+ => CO2 + phosphatidylethanolamine (diisopentadecanoyl, iso-C15:0)  (cytoplasm)
   Genes: XNR_RS02270

110. Phosphatidate phosphatase (iso-C15:0) (PAPAi150)
   1,2-diisopentadecanoyl-sn-glycerol 3-phosphate + H2O => 1,2-Diacyl-sn-glycerol (diisopentadecanoyl, iso-C15:0) + Phosphate  (cytoplasm)

111. Triacylglycerol synthase (iso-C15:0) (TAGSi150)
   Isopentadecanoyl-ACP (iso-C15:0ACP) + 1,2-Diacyl-sn-glycerol (diisopentadecanoyl, iso-C15:0) => Triacylglycerol (triisopentadecanoyl, iso-C15:0) + acyl carrier protein  (cytoplasm)

112. acylphosphatase (iso-C15:0) (APHi150)
   Isopentadecanoyl-phosphate (iso-C15:0) + H2O => Phosphate + Isopentadecanoate (iso-C15:0) + 2 H+  (cytoplasm)
   Genes: XNR_RS06110

113. acyl-(acyl carrier protein):phosphate acyltransferase (iso-C16:0) (ACPPATi160)
   H+ + Isopalmitoyl-ACP (iso-C16:0ACP) + Phosphate => acyl carrier protein + Isohexadecanoyl-phosphate (n-C16:0)  (cytoplasm)

114. acyl-phosphate:glycerol-3-phosphate acyltransferase (iso-C16:0) (APG3PATi160)
   Isohexadecanoyl-phosphate (n-C16:0) + Glycerol 3-phosphate => H+ + Phosphate + 1-isohexadecanoyl-sn-glycerol 3-phosphate  (cytoplasm)

115. 1-hexadecanoyl-sn-glycerol 3-phosphate O-acyltransferase (iso-C16:0) (AGPATi160)
   Isopalmitoyl-ACP (iso-C16:0ACP) + 1-isohexadecanoyl-sn-glycerol 3-phosphate => 1,2-diisohexadecanoyl-sn-glycerol 3-phosphate + acyl carrier protein  (cytoplasm)
   Genes: SCO0920 or XNR_RS00425 or XNR_RS23565 or XNR_RS26180 or XNR_RS27655 or XNR_RS23565 or XNR_RS26180 or XNR_RS27655

116. CDP-diacylglycerol synthetase (iso-C16:0) (DASYNi160)
   1,2-diisohexadecanoyl-sn-glycerol 3-phosphate + CTP + H+ => CDP-1,2-diisohexadecanoylglycerol + Diphosphate  (cytoplasm)
   Genes: XNR_RS05940

117. cardiolipin synthase II (iso-C16:0) (CLPNSIIi160)
   CDP-1,2-diisohexadecanoylglycerol + Phosphatidylglycerol (diisohexadecanoyl, iso-C16:0) => CMP + cardiolipin (isotetrahexadecanoyl, iso-C16:0) + H+  (cytoplasm)
   Genes: XNR_RS27050

118. Phosphatidylglycerol synthase (iso-C16:0) (PGSAi160)
   CDP-1,2-diisohexadecanoylglycerol + Glycerol 3-phosphate => CMP + H+ + Phosphatidylglycerophosphate (diisohexadecanoyl, iso-C16:0)  (cytoplasm)
   Genes: XNR_RS05505

119. Phosphatidylinositol synthase (iso-C16:0) (PINOSi160)
   myo-Inositol + CDP-1,2-diisohexadecanoylglycerol => CMP + H+ + phosphatidylinositol (diisohexadecanoyl, iso-C16:0)  (cytoplasm)
   Genes: XNR_RS26400

120. Phosphatidylserine syntase (iso-C16:0) (PSSAi160)
   CDP-1,2-diisohexadecanoylglycerol + L-Serine => CMP + phosphatidylserine (diisohexadecanoyl, iso-C16:0) + H+  (cytoplasm)
   Genes: XNR_RS17560 or XNR_RS02275

121. Phosphatidylserine decarboxylase (iso-C16:0) (PSDi160)
   phosphatidylserine (diisohexadecanoyl, iso-C16:0) + H+ => CO2 + phosphatidylethanolamine (diisohexadecanoyl, iso-C16:0)  (cytoplasm)
   Genes: XNR_RS02270

122. Phosphatidate phosphatase (iso-C16:0) (PAPAi160)
   1,2-diisohexadecanoyl-sn-glycerol 3-phosphate + H2O => Phosphate + 1,2-Diacyl-sn-glycerol (diisohexadecanoyl, iso-C16:0)  (cytoplasm)

123. Triacylglycerol synthase (iso-C16:0) (TAGSi160)
   1,2-Diacyl-sn-glycerol (diisohexadecanoyl, iso-C16:0) + Isopalmitoyl-ACP (iso-C16:0ACP) => acyl carrier protein + Triacylglycerol (triisohexadecanoyl, iso-C16:0)  (cytoplasm)

124. acylphosphatase (iso-C16:0) (APHi160)
   H2O + Isohexadecanoyl-phosphate (n-C16:0) => Isohexadecanoate (n-C16:0) + 2 H+ + Phosphate  (cytoplasm)
   Genes: XNR_RS06110

125. acyl-(acyl carrier protein):phosphate acyltransferase (iso-C17:0) (ACPPATi170)
   Phosphate + Isoheptadecanoyl-ACP (iso-C17:0ACP) + H+ => Isoheptadecanoyl-phosphate (iso-C17:0) + acyl carrier protein  (cytoplasm)

126. acyl-phosphate:glycerol-3-phosphate acyltransferase (iso-C17:0) (APG3PATi170)
   Isoheptadecanoyl-phosphate (iso-C17:0) + Glycerol 3-phosphate => 1-isoheptadecanoyl-sn-glycerol 3-phosphate + H+ + Phosphate  (cytoplasm)

127. 1-heptadecanoyl-sn-glycerol 3-phosphate O-acyltransferase (iso-C17:0) (AGPATi170)
   1-isoheptadecanoyl-sn-glycerol 3-phosphate + Isoheptadecanoyl-ACP (iso-C17:0ACP) => 1,2-diisoheptadecanoyl-sn-glycerol 3-phosphate + acyl carrier protein  (cytoplasm)
   Genes: SCO0920 or XNR_RS00425 or XNR_RS23565 or XNR_RS26180 or XNR_RS27655 or XNR_RS23565 or XNR_RS26180 or XNR_RS27655

128. CDP-diacylglycerol synthetase (iso-C17:0) (DASYNi170)
   1,2-diisoheptadecanoyl-sn-glycerol 3-phosphate + H+ + CTP => CDP-1,2-diisoheptadecanoylglycerol + Diphosphate  (cytoplasm)
   Genes: XNR_RS05940

129. cardiolipin synthase II (iso-C17:0) (CLPNSIIi170)
   Phosphatidylglycerol (diisoheptadecanoyl, iso-C17:0) + CDP-1,2-diisoheptadecanoylglycerol => CMP + cardiolipin (isotetraheptadecanoyl, iso-C17:0) + H+  (cytoplasm)
   Genes: XNR_RS27050

130. Phosphatidylglycerol synthase (iso-C17:0) (PGSAi170)
   CDP-1,2-diisoheptadecanoylglycerol + Glycerol 3-phosphate => Phosphatidylglycerophosphate (diisoheptadecanoyl, iso-C17:0) + CMP + H+  (cytoplasm)
   Genes: XNR_RS05505

131. Phosphatidylinositol synthase (iso-C17:0) (PINOSi170)
   myo-Inositol + CDP-1,2-diisoheptadecanoylglycerol => CMP + phosphatidylinositol (diisoheptadecanoyl, iso-C17:0) + H+  (cytoplasm)
   Genes: XNR_RS26400

132. Phosphatidylserine syntase (iso-C17:0) (PSSAi170)
   L-Serine + CDP-1,2-diisoheptadecanoylglycerol => CMP + H+ + phosphatidylserine (diisoheptadecanoyl, iso-C17:0)  (cytoplasm)
   Genes: XNR_RS17560 or XNR_RS02275

133. Phosphatidylserine decarboxylase (iso-C17:0) (PSDi170)
   H+ + phosphatidylserine (diisoheptadecanoyl, iso-C17:0) => phosphatidylethanolamine (diisoheptadecanoyl, iso-C17:0) + CO2  (cytoplasm)
   Genes: XNR_RS02270

134. Phosphatidate phosphatase (iso-C17:0) (PAPAi170)
   1,2-diisoheptadecanoyl-sn-glycerol 3-phosphate + H2O => 1,2-Diacyl-sn-glycerol (diisoheptadecanoyl, iso-C17:0) + Phosphate  (cytoplasm)

135. Triacylglycerol synthase (iso-C17:0) (TAGSi170)
   Isoheptadecanoyl-ACP (iso-C17:0ACP) + 1,2-Diacyl-sn-glycerol (diisoheptadecanoyl, iso-C17:0) => Triacylglycerol (triisoheptadecanoyl, iso-C17:0) + acyl carrier protein  (cytoplasm)

136. acylphosphatase (iso-C17:0) (APHi170)
   Isoheptadecanoyl-phosphate (iso-C17:0) + H2O => 2 H+ + Isoheptadecanoate (iso-C17:0) + Phosphate  (cytoplasm)
   Genes: XNR_RS06110

137. 1-tetradecanoyl-sn-glycerol 3-phosphate O-acyltransferase (n-C12:0) (AGPAT120), EC 2.3.1.51
   Dodecanoyl-ACP (n-C12:0ACP) + 1-dodecanoyl-sn-glycerol 3-phosphate => acyl carrier protein + 1,2-didodecanoyl-sn-glycerol 3-phosphate  (cytoplasm)
   Genes: SCO0920 or XNR_RS00425 or XNR_RS23565 or XNR_RS26180 or XNR_RS27655 or XNR_RS23565 or XNR_RS26180 or XNR_RS27655

138. CDP-diacylglycerol synthetase (n-C12:0) (DASYN120), EC 2.7.7.41
   1,2-didodecanoyl-sn-glycerol 3-phosphate + CTP + H+ => Diphosphate + CDP-1,2-didodecanoylglycerol  (cytoplasm)
   Genes: XNR_RS05940

139. cardiolipin synthase II (n-C12:0) (CLPNSII120)
   CDP-1,2-didodecanoylglycerol + Phosphatidylglycerol (didodecanoyl, n-C12:0) => CMP + H+ + cardiolipin (tetradodecanoyl, n-C12:0)  (cytoplasm)
   Genes: XNR_RS27050

140. Phosphatidylglycerol synthase (n-C12:0) (PGSA120), EC 2.7.8.5
   Glycerol 3-phosphate + CDP-1,2-didodecanoylglycerol => CMP + H+ + Phosphatidylglycerophosphate (didodecanoyl, n-C12:0)  (cytoplasm)
   Genes: XNR_RS05505

141. Phosphatidylinositol synthase (n-C12:0) (PINOS120)
   myo-Inositol + CDP-1,2-didodecanoylglycerol => CMP + H+ + phosphatidylinositol (didodecanoyl, n-C12:0)  (cytoplasm)
   Genes: XNR_RS26400

142. Phosphatidylserine syntase (n-C12:0) (PSSA120), EC 2.7.8.8
   CDP-1,2-didodecanoylglycerol + L-Serine => phosphatidylserine (didodecanoyl, n-C12:0) + H+ + CMP  (cytoplasm)
   Genes: XNR_RS17560 or XNR_RS02275

143. Phosphatidylserine decarboxylase (n-C12:0) (PSD120), EC 4.1.1.65
   phosphatidylserine (didodecanoyl, n-C12:0) + H+ => phosphatidylethanolamine (didodecanoyl, n-C12:0) + CO2  (cytoplasm)
   Genes: XNR_RS02270

144. 1-tetradec-7-enoyl-sn-glycerol 3-phosphate O-acyltransferase (n-C14:1) (AGPAT141), EC 2.3.1.51
   cis-tetradec-7-enoyl-[acyl-carrier protein] (n-C14:1) + 1-tetradec-7-enoyl-sn-glycerol 3-phosphate => acyl carrier protein + 1,2-ditetradec-7-enoyl-sn-glycerol 3-phosphate  (cytoplasm)
   Genes: SCO0920 or XNR_RS00425 or XNR_RS23565 or XNR_RS26180 or XNR_RS27655 or XNR_RS23565 or XNR_RS26180 or XNR_RS27655

145. CDP-diacylglycerol synthetase (n-C14:1) (DASYN141), EC 2.7.7.41
   CTP + 1,2-ditetradec-7-enoyl-sn-glycerol 3-phosphate + H+ => Diphosphate + CDP-1,2-ditetradec-7-enoylglycerol  (cytoplasm)
   Genes: XNR_RS05940

146. cardiolipin synthase II (n-C14:1) (CLPNSII141)
   CDP-1,2-ditetradec-7-enoylglycerol + Phosphatidylglycerol (ditetradec-7-enoyl, n-C14:1) => CMP + cardiolipin (tetratetradec-7-enoyl, n-C14:1) + H+  (cytoplasm)
   Genes: XNR_RS27050

147. Phosphatidylglycerol synthase (n-C14:1) (PGSA141)
   Glycerol 3-phosphate + CDP-1,2-ditetradec-7-enoylglycerol => Phosphatidylglycerophosphate (ditetradec-7-enoyl, n-C14:1) + H+ + CMP  (cytoplasm)
   Genes: XNR_RS05505

148. Phosphatidylinositol synthase (n-C14:1) (PINOS141)
   myo-Inositol + CDP-1,2-ditetradec-7-enoylglycerol => CMP + H+ + phosphatidylinositol (ditetradec-7-enoyl, n-C14:1)  (cytoplasm)
   Genes: XNR_RS26400

149. Phosphatidylserine syntase (n-C14:1) (PSSA141)
   CDP-1,2-ditetradec-7-enoylglycerol + L-Serine => H+ + phosphatidylserine (ditetradec-7-enoyl, n-C14:1) + CMP  (cytoplasm)
   Genes: XNR_RS17560 or XNR_RS02275

150. Phosphatidylserine decarboxylase (n-C14:1) (PSD141)
   H+ + phosphatidylserine (ditetradec-7-enoyl, n-C14:1) => phosphatidylethanolamine (ditetradec-7-enoyl, n-C14:1) + CO2  (cytoplasm)
   Genes: XNR_RS02270

151. 1-heptadecanoyl-sn-glycerol 3-phosphate O-acyltransferase (n-C17:0) (AGPAT170)
   Heptadecanoyl-ACP (n-C17:0ACP) + 1-heptadecanoyl-sn-glycerol 3-phosphate => acyl carrier protein + 1,2-diheptadecanoyl-sn-glycerol 3-phosphate  (cytoplasm)
   Genes: SCO0920 or XNR_RS00425 or XNR_RS23565 or XNR_RS26180 or XNR_RS27655 or XNR_RS23565 or XNR_RS26180 or XNR_RS27655

152. CDP-diacylglycerol synthetase (n-C17:0) (DASYN170)
   CTP + 1,2-diheptadecanoyl-sn-glycerol 3-phosphate + H+ => Diphosphate + CDP-1,2-diheptadecanoylglycerol  (cytoplasm)
   Genes: XNR_RS05940

153. cardiolipin synthase II (n-C17:0) (CLPNSII170)
   CDP-1,2-diheptadecanoylglycerol + Phosphatidylglycerol (diheptadecanoyl, n-C17:0) => CMP + cardiolipin (tetraheptadecanoyl, n-C17:0) + H+  (cytoplasm)
   Genes: XNR_RS27050

154. Phosphatidylglycerol synthase (n-C17:0) (PGSA170)
   CDP-1,2-diheptadecanoylglycerol + Glycerol 3-phosphate => CMP + H+ + Phosphatidylglycerophosphate (diheptadecanoyl, n-C17:0)  (cytoplasm)
   Genes: XNR_RS05505

155. Phosphatidylinositol synthase (n-C17:0) (PINOS170)
   myo-Inositol + CDP-1,2-diheptadecanoylglycerol => CMP + H+ + phosphatidylinositol (diheptadecanoyl, n-C17:0)  (cytoplasm)
   Genes: XNR_RS26400

156. Phosphatidylserine syntase (n-C17:0) (PSSA170)
   L-Serine + CDP-1,2-diheptadecanoylglycerol => CMP + H+ + phosphatidylserine (diheptadecanoyl, n-C17:0)  (cytoplasm)
   Genes: XNR_RS17560 or XNR_RS02275

157. Phosphatidylserine decarboxylase (n-C17:0) (PSD170)
   phosphatidylserine (diheptadecanoyl, n-C17:0) + H+ => phosphatidylethanolamine (diheptadecanoyl, n-C17:0) + CO2  (cytoplasm)
   Genes: XNR_RS02270

158. 1-octadecanoyl-sn-glycerol 3-phosphate O-acyltransferase (n-C18:0) (AGPAT180), EC 2.3.1.51
   1-octadecanoyl-sn-glycerol 3-phosphate + Octadecanoyl-ACP (n-C18:0ACP) => acyl carrier protein + 1,2-dioctadecanoyl-sn-glycerol 3-phosphate  (cytoplasm)
   Genes: SCO0920 or XNR_RS00425 or XNR_RS23565 or XNR_RS26180 or XNR_RS27655 or XNR_RS23565 or XNR_RS26180 or XNR_RS27655

159. CDP-diacylglycerol synthetase (n-C18:0) (DASYN180), EC 2.7.7.41
   1,2-dioctadecanoyl-sn-glycerol 3-phosphate + CTP + H+ => CDP-1,2-dioctadecanoylglycerol + Diphosphate  (cytoplasm)
   Genes: XNR_RS05940

160. cardiolipin synthase II (n-C18:0) (CLPNSII180)
   Phosphatidylglycerol (dioctadecanoyl, n-C18:0) + CDP-1,2-dioctadecanoylglycerol => CMP + H+ + cardiolipin (tetraoctadecanoyl, n-C18:0)  (cytoplasm)
   Genes: XNR_RS27050

161. Phosphatidylglycerol synthase (n-C18:0) (PGSA180), EC 2.7.8.5
   CDP-1,2-dioctadecanoylglycerol + Glycerol 3-phosphate => CMP + H+ + Phosphatidylglycerophosphate (dioctadecanoyl, n-C18:0)  (cytoplasm)
   Genes: XNR_RS05505

162. Phosphatidylinositol synthase (n-C18:0) (PINOS180)
   myo-Inositol + CDP-1,2-dioctadecanoylglycerol => phosphatidylinositol (dioctadecanoyl, n-C18:0) + H+ + CMP  (cytoplasm)
   Genes: XNR_RS26400

163. Phosphatidylserine syntase (n-C18:0) (PSSA180), EC 2.7.8.8
   L-Serine + CDP-1,2-dioctadecanoylglycerol => CMP + H+ + phosphatidylserine (dioctadecanoyl, n-C18:0)  (cytoplasm)
   Genes: XNR_RS17560 or XNR_RS02275

164. Phosphatidylserine decarboxylase (n-C18:0) (PSD180), EC 4.1.1.65
   H+ + phosphatidylserine (dioctadecanoyl, n-C18:0) => CO2 + phosphatidylethanolamine (dioctadecanoyl, n-C18:0)  (cytoplasm)
   Genes: XNR_RS02270

165. 1-octadec-7-enoyl-sn-glycerol 3-phosphate O-acyltransferase (n-C18:1) (AGPAT181), EC 2.3.1.51
   cis-octadec-11-enoyl-[acyl-carrier protein] (n-C18:1) + 1-octadec-11-enoyl-sn-glycerol 3-phosphate => 1,2-dioctadec-11-enoyl-sn-glycerol 3-phosphate + acyl carrier protein  (cytoplasm)
   Genes: SCO0920 or XNR_RS00425 or XNR_RS23565 or XNR_RS26180 or XNR_RS27655 or XNR_RS23565 or XNR_RS26180 or XNR_RS27655

166. CDP-diacylglycerol synthetase (n-C18:1) (DASYN181), EC 2.7.7.41
   CTP + H+ + 1,2-dioctadec-11-enoyl-sn-glycerol 3-phosphate => CDP-1,2-dioctadec-11-enoylglycerol + Diphosphate  (cytoplasm)
   Genes: XNR_RS05940

167. cardiolipin synthase II (n-C18:1) (CLPNSII181)
   Phosphatidylglycerol (dioctadec-11-enoyl, n-C18:1) + CDP-1,2-dioctadec-11-enoylglycerol => CMP + cardiolipin (tetraoctadec-11-enoyl, n-C18:1) + H+  (cytoplasm)
   Genes: XNR_RS27050

168. Phosphatidylglycerol synthase (n-C18:1) (PGSA181), EC 2.7.8.5
   CDP-1,2-dioctadec-11-enoylglycerol + Glycerol 3-phosphate => CMP + Phosphatidylglycerophosphate (dioctadec-11-enoyl, n-C18:1) + H+  (cytoplasm)
   Genes: XNR_RS05505

169. Phosphatidylinositol synthase (n-C18:1) (PINOS181)
   myo-Inositol + CDP-1,2-dioctadec-11-enoylglycerol => H+ + CMP + phosphatidylinositol (dioctadec-11-enoyl, n-C18:1)  (cytoplasm)
   Genes: XNR_RS26400

170. Phosphatidylserine syntase (n-C18:1) (PSSA181), EC 2.7.8.8
   CDP-1,2-dioctadec-11-enoylglycerol + L-Serine => phosphatidylserine (dioctadec-11-enoyl, n-C18:1) + H+ + CMP  (cytoplasm)
   Genes: XNR_RS17560 or XNR_RS02275

171. Phosphatidylserine decarboxylase (n-C18:1) (PSD181), EC 4.1.1.65
   phosphatidylserine (dioctadec-11-enoyl, n-C18:1) + H+ => phosphatidylethanolamine (dioctadec-11-enoyl, n-C18:1) + CO2  (cytoplasm)
   Genes: XNR_RS02270

172. 1-octadecanoyl-sn-glycerol 3-phosphate O-acyltransferase (iso-C18:0) (AGPATi180)
   Isooctadecanoyl-ACP (iso-C18:0ACP) + 1-isooctadecanoyl-sn-glycerol 3-phosphate => acyl carrier protein + 1,2-diisooctadecanoyl-sn-glycerol 3-phosphate  (cytoplasm)
   Genes: SCO0920 or XNR_RS00425 or XNR_RS23565 or XNR_RS26180 or XNR_RS27655 or XNR_RS23565 or XNR_RS26180 or XNR_RS27655

173. CDP-diacylglycerol synthetase (iso-C18:0) (DASYNi180)
   CTP + 1,2-diisooctadecanoyl-sn-glycerol 3-phosphate + H+ => Diphosphate + CDP-1,2-diisooctadecanoylglycerol  (cytoplasm)
   Genes: XNR_RS05940

174. cardiolipin synthase II (iso-C18:0) (CLPNSIIi180)
   CDP-1,2-diisooctadecanoylglycerol + Phosphatidylglycerol (diisooctadecanoyl, iso-C18:0) => CMP + cardiolipin (isotetraoctadecanoyl, iso-C18:0) + H+  (cytoplasm)
   Genes: XNR_RS27050

175. Phosphatidylglycerol synthase (iso-C18:0) (PGSAi180)
   CDP-1,2-diisooctadecanoylglycerol + Glycerol 3-phosphate => H+ + Phosphatidylglycerophosphate (diisooctadecanoyl, iso-C18:0) + CMP  (cytoplasm)
   Genes: XNR_RS05505

176. Phosphatidylinositol synthase (iso-C18:0) (PINOSi180)
   myo-Inositol + CDP-1,2-diisooctadecanoylglycerol => H+ + CMP + phosphatidylinositol (diisooctadecanoyl, iso-C18:0)  (cytoplasm)
   Genes: XNR_RS26400

177. Phosphatidylserine syntase (iso-C18:0) (PSSAi180)
   CDP-1,2-diisooctadecanoylglycerol + L-Serine => phosphatidylserine (diisooctadecanoyl, iso-C18:0) + H+ + CMP  (cytoplasm)
   Genes: XNR_RS17560 or XNR_RS02275

178. Phosphatidylserine decarboxylase (iso-C18:0) (PSDi180)
   phosphatidylserine (diisooctadecanoyl, iso-C18:0) + H+ => CO2 + phosphatidylethanolamine (diisooctadecanoyl, iso-C18:0)  (cytoplasm)
   Genes: XNR_RS02270

179. acylphosphatase (C12:0) (APH120)
   Dodecanoly-phosphate (n-C12:0) + H2O => Phosphate + 2 H+ + Dodecanoate (n-C12:0)  (cytoplasm)
   Genes: XNR_RS06110

180. acylphosphatase (C14:1) (APH141)
   Tetradecanoyl-phosphate (n-C14:1) + H2O => 2 H+ + Phosphate + tetradecenoate (n-C14:1)  (cytoplasm)
   Genes: XNR_RS06110

181. acylphosphatase (C17:0) (APH170)
   heptadecanoyl-phosphate (n-C17:0) + H2O => 2 H+ + Phosphate + heptadecanoate (n-C17:0)  (cytoplasm)
   Genes: XNR_RS06110

182. acylphosphatase (C18:0) (APH180)
   Octadecanoyl-phosphate (n-C18:0) + H2O => Phosphate + octadecanoate (n-C18:0) + 2 H+  (cytoplasm)
   Genes: XNR_RS06110

183. acylphosphatase (C18:1) (APH181)
   Octadecanoyl-phosphate (n-C18:1) + H2O => 2 H+ + Phosphate + octadecenoate (n-C18:1)  (cytoplasm)
   Genes: XNR_RS06110

184. acylphosphatase (iso-C18:0) (APHi180)
   H2O + Isooctadecanoyl-phosphate (n-C18:0) => Isooctadecanoate (n-C18:0) + 2 H+ + Phosphate  (cytoplasm)
   Genes: XNR_RS06110

185. Glycerophosphodiester phosphodiesterase (Glycerophosphocholine) (GPDDA1), EC 3.1.4.2, 3.1.4.46
   sn-Glycero-3-phosphocholine + H2O => H+ + Glycerol 3-phosphate + Choline  (cytoplasm)
   Genes: XNR_RS00445 or XNR_RS14425

186. Glycerophosphodiester phosphodiesterase (Glycerophosphocholine) (GPDDA1e)
   sn-Glycero-3-phosphocholine + H2O => Glycerol 3-phosphate + Choline + H+  (extracellular)
   Genes: XNR_RS26185 or XNR_RS24285

187. Glycerophosphodiester phosphodiesterase (Glycerophosphoethanolamine) (GPDDA2), EC 3.1.4.2, 3.1.4.46
   sn-Glycero-3-phosphoethanolamine + H2O => Ethanolamine + Glycerol 3-phosphate + H+  (cytoplasm)
   Genes: XNR_RS00445 or XNR_RS14425

188. Glycerophosphodiester phosphodiesterase (Glycerophosphoethanolamine) (GPDDA2e)
   sn-Glycero-3-phosphoethanolamine + H2O => H+ + Ethanolamine + Glycerol 3-phosphate  (extracellular)
   Genes: XNR_RS26185 or XNR_RS24285

189. Glycerophosphodiester phosphodiesterase (Glycerophosphoserine) (GPDDA3), EC 3.1.4.46
   Glycerophosphoserine + H2O => L-Serine + Glycerol 3-phosphate + H+  (cytoplasm)
   Genes: XNR_RS00445 or XNR_RS14425

190. Glycerophosphodiester phosphodiesterase (Glycerophosphoserine) (GPDDA3e)
   H2O + Glycerophosphoserine => Glycerol 3-phosphate + H+ + L-Serine  (extracellular)
   Genes: XNR_RS26185 or XNR_RS24285

191. Glycerophosphodiester phosphodiesterase (Glycerophosphoglycerol) (GPDDA4), EC 3.1.4.46
   Glycerophosphoglycerol + H2O => Glycerol + H+ + Glycerol 3-phosphate  (cytoplasm)
   Genes: XNR_RS00445 or XNR_RS14425

192. Glycerophosphodiester phosphodiesterase (Glycerophosphoglycerol) (GPDDA4e)
   H2O + Glycerophosphoglycerol => H+ + Glycerol + Glycerol 3-phosphate  (extracellular)
   Genes: XNR_RS26185 or XNR_RS24285

193. Glycerophosphodiester phosphodiesterase (Glycerophosphoinositol) (GPDDA5), EC 3.1.4.44
   H2O + sn-Glycero-3-phospho-1-inositol => myo-Inositol + H+ + Glycerol 3-phosphate  (cytoplasm)
   Genes: XNR_RS00445 or XNR_RS14425

194. Glycerophosphodiester phosphodiesterase (Glycerophosphoinositol) (GPDDA5e)
   H2O + sn-Glycero-3-phospho-1-inositol => myo-Inositol + H+ + Glycerol 3-phosphate  (extracellular)
   Genes: XNR_RS26185 or XNR_RS24285